Glutamate metabolism in Prevotella shahii JCM 12083
Subsystem of AGORA 1.03 Prevotella shahii JCM 12083, a genome-scale metabolic model of Prevotella shahii JCM 12083. It holds 5 reactions and 15 genes.

- D-Glutamate ⇌ L-glutamate(1-) in the cytosol. glutamate racemase (EC 5.1.1.3), encoded by g.242275.CDS.1099.
- ATP + L-glutamate(1-) + Ammonium → ADP + L-glutamine + H+ + phosphate in the cytosol. Glutamine Synthetase (EC 6.3.1.2), encoded by (g.242275.CDS.3330 or g.242275.CDS.3141 or g.242275.CDS.3468) or g.242275.CDS.259.
- L-glutamine + H2O → L-glutamate(1-) + Ammonium in the cytosol. glutaminase (EC 1.4.1.13, 1.4.7.1, 3.5.1.2), encoded by g.242275.CDS.2450 or g.242275.CDS.2526.
- L-glutamate(1-) + H2O + NADP+ ⇌ 2-Oxoglutarate + H+ + NADPH + Ammonium in the cytosol. glutamate dehydrogenase (NADP) (EC 1.4.1.13, 1.4.1.3, 1.4.1.4), encoded by g.242275.CDS.1701 or g.242275.CDS.1174.
- 2 L-glutamate(1-) + NADP+ ⇌ 2-Oxoglutarate + L-glutamine + H+ + NADPH in the cytosol. L-Glutamate:NADP+ oxidoreductase (transaminating), encoded by (g.242275.CDS.524 or g.242275.CDS.2603 or g.242275.CDS.564) and (g.242275.CDS.2659 or g.242275.CDS.2786 or g.242275.CDS.2692).

Genes: g.242275.CDS.3330, g.242275.CDS.3141, g.242275.CDS.3468, g.242275.CDS.259, g.242275.CDS.1701, g.242275.CDS.1174, g.242275.CDS.2450, g.242275.CDS.2526, g.242275.CDS.524, g.242275.CDS.2603, g.242275.CDS.564, g.242275.CDS.2659, g.242275.CDS.2786, g.242275.CDS.2692, g.242275.CDS.1099